One subsystem of blankName (saracardoso/Metabolic_Models), a genome-scale metabolic model of Homo sapiens: 32 reactions and 24 genes.

reaction | equation | compartment | EC | gene rule | PMID
MAR00815 | LacCer pool + UDP-N-acetyl-D-galactosamine → GA2 + H+ + UDP | cytosol | 2.4.1.92 | B4GALNT1 | -
MAR00816 | GA2 + UDP-galactose → GA1 + H+ + UDP | cytosol | 2.4.1.62 | B3GALT4 | -
MAR00817 | CMP-N-acetylneuraminate + GA1 → CMP + GM1b + H+ | cytosol | 2.4.99.4 | ST3GAL1 or ST3GAL4 or ST3GAL2 | - Closed in the default model.
MAR00822 | CMP-N-acetylneuraminate + GM1b → CMP + GD1c + H+ | cytosol | 2.4.99.- | ST8SIA5 | - Closed in the default model.
MAR00823 | CMP-N-acetylneuraminate + GM1b → CMP + GD1a + H+ | cytosol | 2.4.99.-, 2.4.99.7 | ST6GALNAC5 or ST6GALNAC4 or ST6GALNAC6 or ST6GALNAC3 | - Closed in the default model.
MAR00838 | GD1a + H2O → GM1 + N-acetylneuraminate | cytosol | 3.2.1.18 | NEU2 or NEU3 or NEU4 or NEU1 | - Closed in the default model.
MAR00830 | GM1 + H2O → galactose + GM2 | cytosol | 3.2.1.23 | LCT and GLB1L and GLB1 and TMPPE | -
MAR00828 | GM2 + H2O → GM3 + N-acetylgalactosamine | cytosol | 3.2.1.52 | HEXB or HEXD or HEXA | -
MAR00825 | GM3 + H2O → LacCer pool + N-acetylneuraminate | cytosol | 3.2.1.18 | NEU2 or NEU3 or NEU4 or NEU1 | - Closed in the default model.
MAR00824 | CMP-N-acetylneuraminate + LacCer pool → CMP + GM3 + H+ | cytosol | 2.4.99.9 | ST3GAL5 | - Closed in the default model.
MAR00827 | GM3 + UDP-N-acetyl-D-galactosamine → GM2 + H+ + UDP | cytosol | 2.4.1.92 | B4GALNT1 | -
MAR00829 | GM2 + UDP-galactose → GM1 + H+ + UDP | cytosol | 2.4.1.62 | B3GALT4 | -
MAR00837 | CMP-N-acetylneuraminate + GM1 → CMP + GD1a + H+ | cytosol | 2.4.99.4 | ST3GAL1 or ST3GAL4 or ST3GAL2 | - Closed in the default model.
MAR00839 | CMP-N-acetylneuraminate + GD1a → CMP + GT1a + H+ | cytosol | 2.4.99.- | ST8SIA5 | - Closed in the default model.
MAR00854 | CMP-N-acetylneuraminate + GT1a → CMP + GQ1b + H+ | cytosol | 2.4.99.8 | ST8SIA1 | - Closed in the default model.
MAR00847 | GQ1b + H2O → GT1b + N-acetylneuraminate | cytosol | 3.2.1.18 | NEU2 or NEU3 or NEU4 or NEU1 | -
MAR00845 | GT1b + H2O → GD1b + N-acetylneuraminate | cytosol | 3.2.1.18 | NEU2 or NEU3 or NEU4 or NEU1 | - Closed in the default model.
MAR00844 | CMP-N-acetylneuraminate + GD1b → CMP + GT1b + H+ | cytosol | 2.4.99.4 | ST3GAL1 or ST3GAL4 or ST3GAL2 | - Closed in the default model.
MAR00846 | CMP-N-acetylneuraminate + GT1b → CMP + GQ1b + H+ | cytosol | 2.4.99.- | ST8SIA5 | - Closed in the default model.
MAR00848 | CMP-N-acetylneuraminate + GT1b → CMP + GQ1balpha + H+ | cytosol | 2.4.99.- | ST6GALNAC6 | -
MAR00853 | CMP-N-acetylneuraminate + GD1a → CMP + GT1b + H+ | cytosol | 2.4.99.8 | ST8SIA1 | - Closed in the default model.
MAR00852 | CMP-N-acetylneuraminate + GM1 → CMP + GD1b + H+ | cytosol | 2.4.99.8 | ST8SIA1 | - Closed in the default model.
MAR00850 | GM2 + H2O → GA2 + N-acetylneuraminate | cytosol | 3.2.1.18 | NEU2 or NEU3 or NEU4 or NEU1 | - Closed in the default model.
MAR00821 | GA2 + H2O → LacCer pool + N-acetylgalactosamine | cytosol | 3.2.1.52 | HEXB or HEXD or HEXA | -
MAR00849 | CMP-N-acetylneuraminate + GA2 → CMP + GM2 + H+ | cytosol | 2.4.99.9 | ST6GALNAC2 or ST3GAL5 | - Closed in the default model.
MAR00851 | CMP-N-acetylneuraminate + GM2 → CMP + GD2 + H+ | cytosol | 2.4.99.8 | ST8SIA1 | - Closed in the default model.
MAR00843 | GD2 + UDP-galactose → GD1b + H+ + UDP | cytosol | 2.4.1.62 | B3GALT4 | -
MAR00841 | CMP-N-acetylneuraminate + GM3 → CMP + GD3 + H+ | cytosol | 2.4.99.8 | ST8SIA1 | - Closed in the default model.
MAR00842 | GD3 + UDP-N-acetyl-D-galactosamine → GD2 + H+ + UDP | cytosol | 2.4.1.92 | B4GALNT1 | -
MAR00855 | CMP-N-acetylneuraminate + GD3 → CMP + GT3 + H+ | cytosol | 2.4.99.8, 2.4.99.- | ST8SIA5 or ST8SIA1 | -
MAR00819 | GA1 + H2O → GA2 + galactose | cytosol | 3.2.1.23 | LCT and GLB1L and GLB1 and TMPPE | -
MAR00820 | CMP-N-acetylneuraminate + GA1 → CMP + GM1 + H+ | cytosol | 2.4.99.9 | ST3GAL5 | - Closed in the default model.

Subsystem: Glycosphingolipid biosynthesis-ganglio series